One subsystem of Path2Models BMID000000141875, a genome-scale metabolic model of Pseudomonas putida (strain KT2440): 4 reactions and 2 genes.
The model assigns no subsystems; reactions are grouped by the KEGG pathway of their KEGG reaction, so a group may be only a fragment of its pathway. Arrows are two-way because the pipeline did not curate directions.

- H(+) + Miraxanthin-V + H2O <-> dopamine + Betalamic acid in the intracellular. R08835, no gene assigned. KEGG R08835.
- H(+) + H2O + Dopaxanthin <-> Betalamic acid + L-dopa zwitterion in the intracellular. R08827, no gene assigned. KEGG R08827.
- H(+) + H2O + Portulacaxanthin II <-> Betalamic acid + L-tyrosine zwitterion in the intracellular. R08825, no gene assigned. KEGG R08825.
- H(+) + L-dopa zwitterion <-> CO(2) + dopamine in the intracellular. 3,4-Dihydroxy-L-phenylalanine carboxy-lyase (EC 4.1.1.25, 4.1.1.28), encoded by PP_2552 or MetaCyc_GIXO_2628_MONOMER. KEGG R02080.

Genes: PP_2552, MetaCyc_GIXO_2628_MONOMER

Subsystem: Betalain biosynthesis